Transport, extracellular in an organism or community that the file does not name
Subsystem of model1 (rafaefarrukh/BSc_Thesis), a genome-scale metabolic model of an organism or community that the file does not name. It holds 37 reactions and 54 genes.
The model file names no subsystems; reactions are grouped by the subsystem or pathway that their identifiers have in BiGG, VMH, KEGG or MetaCyc, so a group may be only a fragment of its pathway.

1. 4 aminobutyrate reversible transport in via proton symport (ABUTt2r)
   4-Aminobutanoate [extracellular space] + H+ [extracellular space] -> 4-Aminobutanoate [cytosol] + H+ [cytosol]
   Genes: MPDKNC_02245

2. Acetaldehyde reversible transport (ACALDt)
   Acetaldehyde [extracellular space] <-> Acetaldehyde [cytosol]
   Genes: none (spontaneous)

3. N-acetyl-D-mannosamine transport via PTS (ACMANApts)
   N-Acetyl-D-mannosamine [extracellular space] + Phosphoenolpyruvate [cytosol] -> N-Acetyl-D-mannosamine 6-phosphate [cytosol] + Pyruvate [cytosol]
   Genes: MPDKNC_01825 or (MPDKNC_01826 and MPDKNC_04305)

4. L alanine reversible transport via proton symport (ALAt2r)
   L-Alanine [extracellular space] + H+ [extracellular space] -> L-Alanine [cytosol] + H+ [cytosol]
   Genes: MPDKNC_00491 or MPDKNC_01372 or MPDKNC_02358

5. Alanine-Sodium symporter (ALAt4)
   L-Alanine [extracellular space] + Sodium [extracellular space] -> L-Alanine [cytosol] + Sodium [cytosol]
   Genes: MPDKNC_01372 or MPDKNC_02358 or MPDKNC_03491

6. L arganine reversible transport via proton symport (ARGt2r)
   L-Arginine [extracellular space] + H+ [extracellular space] -> L-Arginine [cytosol] + H+ [cytosol]
   Genes: MPDKNC_00731 or MPDKNC_02245

7. L-asparagine transport in via sodium symport (ASNt4)
   L-Asparagine [extracellular space] + Sodium [extracellular space] -> L-Asparagine [cytosol] + Sodium [cytosol]
   Genes: MPDKNC_03491

8. Biotin uptake (BTNt2i)
   Biotin [extracellular space] + H+ [extracellular space] -> Biotin [cytosol] + H+ [cytosol]
   Genes: MPDKNC_03329

9. Benzoate transport (diffusion) (BZt)
   Benzoate [extracellular space] <-> Benzoate [cytosol]
   Genes: none (spontaneous)

10. CO2 transporter via diffusion (CO2t)
   CO2 [extracellular space] <-> CO2 [cytosol]
   Genes: none (spontaneous)

11. Deoxycytidine transport in via proton symport (DCYTt2)
   Deoxycytidine [extracellular space] + H+ [extracellular space] -> Deoxycytidine [cytosol] + H+ [cytosol]
   Genes: MPDKNC_01785

12. Deoxyribose transport via ABC system (DRIBabc)
   ATP [cytosol] + Deoxyribose [extracellular space] + H2O [cytosol] -> ADP [cytosol] + Deoxyribose [cytosol] + H+ [cytosol] + Phosphate [cytosol]
   Genes: MPDKNC_00510 and MPDKNC_00511 and MPDKNC_00512 and MPDKNC_00513

13. Iron  II  transport (FE2t)
   Fe2+ [extracellular space] -> Fe2+ [cytosol]
   Genes: MPDKNC_02014 or MPDKNC_03394 or MPDKNC_03775

14. Fructose transport via PEP:Pyr PTS (f6p generating) (FRUpts2)
   D-Fructose [extracellular space] + Phosphoenolpyruvate [cytosol] -> D-Fructose 6-phosphate [cytosol] + Pyruvate [cytosol]
   Genes: MPDKNC_00380

15. Glyceraldehyde facilitated diffusion (GLYALDt)
   D-Glyceraldehyde [extracellular space] <-> D-Glyceraldehyde [cytosol]
   Genes: MPDKNC_02323

16. Glycerol transport via channel (GLYCt)
   Glycerol [cytosol] <-> Glycerol [extracellular space]
   Genes: MPDKNC_02323 or MPDKNC_02324

17. Glycine reversible transport via proton symport (GLYt2r)
   Glycine [extracellular space] + H+ [extracellular space] -> Glycine [cytosol] + H+ [cytosol]
   Genes: MPDKNC_00873 or MPDKNC_01372 or MPDKNC_04406

18. Glycine transport via sodium symport (GLYt4)
   Glycine [extracellular space] + Sodium [extracellular space] -> Glycine [cytosol] + Sodium [cytosol]
   Genes: MPDKNC_03491

19. Guanine reversible transport via proton symport (GUAt2r)
   Guanine [extracellular space] + H+ [extracellular space] -> Guanine [cytosol] + H+ [cytosol]
   Genes: MPDKNC_00412 or MPDKNC_01552 or MPDKNC_02562

20. H2O transport via diffusion (H2Ot)
   H2O [extracellular space] <-> H2O [cytosol]
   Genes: none (spontaneous)

21. Hypoxanthine reversible transport via proton symport (HXANt2r)
   H+ [extracellular space] + Hypoxanthine [extracellular space] -> H+ [cytosol] + Hypoxanthine [cytosol]
   Genes: MPDKNC_00412 or MPDKNC_01552 or MPDKNC_02562

22. Potassium reversible transport  via proton symport (Kt2r)
   H+ [extracellular space] + Potassium [extracellular space] -> H+ [cytosol] + Potassium [cytosol]
   Genes: MPDKNC_00882 or MPDKNC_01797 or (MPDKNC_01863 and MPDKNC_01797) or (MPDKNC_03754 and MPDKNC_03755)

23. Maltotetraose transport via ABC system (MALTTTRabc), EC 3.6.3
   ATP [cytosol] + H2O [cytosol] + Maltotetraose [extracellular space] -> ADP [cytosol] + H+ [cytosol] + Maltotetraose [cytosol] + Phosphate [cytosol]
   Genes: MPDKNC_04339

24. Maltose transport in via proton symport (MALTt2)
   H+ [extracellular space] + Maltose [extracellular space] -> H+ [cytosol] + Maltose [cytosol]
   Genes: MPDKNC_03953

25. D mannose transport in via proton symport (MANt2)
   H+ [extracellular space] + D-Mannose [extracellular space] -> H+ [cytosol] + D-Mannose [cytosol]
   Genes: MPDKNC_03953

26. Nicotinic acid transport (NACt)
   Nicotinate [extracellular space] <-> Nicotinate [cytosol]
   Genes: MPDKNC_03283

27. Sodium proton antiporter  HNA is 11 (NAt3_1)
   H+ [extracellular space] + Sodium [cytosol] -> H+ [cytosol] + Sodium [extracellular space]
   Genes: MPDKNC_01747 or MPDKNC_01788 or MPDKNC_03061 or MPDKNC_03449 or MPDKNC_03450 or MPDKNC_03451 or MPDKNC_03452 or MPDKNC_03453 or MPDKNC_03454 or MPDKNC_03455 or MPDKNC_03614

28. Ammonia reversible transport (NH4t)
   Ammonium [extracellular space] <-> Ammonium [cytosol]
   Genes: MPDKNC_01690

29. NMN permease (NMNP)
   NMN [extracellular space] -> NMN [cytosol]
   Genes: MPDKNC_03994

30. Phenylacetaldehyde transport  extracellular (PACALDt)
   Phenylacetaldehyde [cytosol] <-> Phenylacetaldehyde [extracellular space]

31. Heme transport (PHEMEt)
   Protoheme [extracellular space] <-> Protoheme [cytosol]
   Genes: MPDKNC_00877

32. Phosphate reversible transport via symport (PIt2r)
   H+ [extracellular space] + Phosphate [extracellular space] -> H+ [cytosol] + Phosphate [cytosol]
   Genes: MPDKNC_01344

33. L proline reversible transport via proton symport (PROt2r)
   H+ [extracellular space] + L-Proline [extracellular space] -> H+ [cytosol] + L-Proline [cytosol]
   Genes: MPDKNC_01039 or MPDKNC_01597 or MPDKNC_02245 or MPDKNC_03889

34. Na+/Proline-L symporter (PROt4)
   Sodium [extracellular space] + L-Proline [extracellular space] -> Sodium [cytosol] + L-Proline [cytosol]
   Genes: MPDKNC_01597

35. Spermidine transport in via proton antiport (SPMDt3i)
   H+ [extracellular space] + Spermidine [cytosol] -> H+ [cytosol] + Spermidine [extracellular space]
   Genes: MPDKNC_02246 or MPDKNC_03770

36. Sucrose transport in via proton symport (SUCRt2)
   H+ [extracellular space] + Sucrose [extracellular space] -> H+ [cytosol] + Sucrose [cytosol]
   Genes: MPDKNC_03953

37. Uridine transport in via proton symport (URIt2)
   H+ [extracellular space] + Uridine [extracellular space] -> H+ [cytosol] + Uridine [cytosol]
   Genes: MPDKNC_01785

Genes: MPDKNC_02245, MPDKNC_01825, MPDKNC_01826, MPDKNC_04305, MPDKNC_00491, MPDKNC_01372, MPDKNC_02358, MPDKNC_03491, MPDKNC_00731, MPDKNC_03329, MPDKNC_01785, MPDKNC_00510, MPDKNC_00511, MPDKNC_00512, MPDKNC_00513, MPDKNC_02014, MPDKNC_03394, MPDKNC_03775, MPDKNC_00380, MPDKNC_02323, MPDKNC_02324, MPDKNC_00873, MPDKNC_04406, MPDKNC_00412, MPDKNC_01552, MPDKNC_02562, MPDKNC_00882, MPDKNC_01797, MPDKNC_01863, MPDKNC_03754, MPDKNC_03755, MPDKNC_04339, MPDKNC_03953, MPDKNC_03283, MPDKNC_01747, MPDKNC_01788, MPDKNC_03061, MPDKNC_03449, MPDKNC_03450, MPDKNC_03451, MPDKNC_03452, MPDKNC_03453, MPDKNC_03454, MPDKNC_03455, MPDKNC_03614, MPDKNC_01690, MPDKNC_03994, MPDKNC_00877, MPDKNC_01344, MPDKNC_01039, MPDKNC_01597, MPDKNC_03889, MPDKNC_02246, MPDKNC_03770